Glycerolipid metabolism in an organism or community that the file does not name
Subsystem of Ochrobactrum_SEED_model (davidarturolr/BCOM4102), a genome-scale metabolic model of an organism or community that the file does not name. It holds 3 reactions and 6 genes.
The model file names no subsystems; reactions are grouped by the subsystem or pathway that their identifiers have in BiGG, VMH, KEGG or MetaCyc, so a group may be only a fragment of its pathway.

- NAD + Glycerol ⇌ NADH + H+ + Glycerone in the cytosol_0. glycerol NAD plus 2 oxidoreductase (EC 1.1.1.6), encoded by fig|6666666.757263.peg.783 or fig|6666666.757263.peg.783.
- ATP + Glycerone ⇌ ADP + H+ + Glycerone-phosphate in the cytosol_0. ATP:glycerone phosphotransferase (EC 2.7.1.29), encoded by fig|6666666.757263.peg.688 or fig|6666666.757263.peg.689.
- NAD + Glycerol ⇌ NADH + H+ + D-Glyceraldehyde in the cytosol_0. Glycerol:NAD+ oxidoreductase (EC 1.1.1.-, 1.1.1.1, 1.1.1.21), encoded by fig|6666666.757263.peg.1347 or fig|6666666.757263.peg.202 or fig|6666666.757263.peg.51.

Genes: fig|6666666.757263.peg.783, fig|6666666.757263.peg.1347, fig|6666666.757263.peg.202, fig|6666666.757263.peg.51, fig|6666666.757263.peg.688, fig|6666666.757263.peg.689